Glycerolipid metabolism in Staphylococcus saprophyticus 772 SSAP
Subsystem of EMBL GEMs Staphylococcus saprophyticus 772 SSAP, a genome-scale metabolic model of Staphylococcus saprophyticus 772 SSAP. It holds 3 reactions and 4 genes.
The model file names no subsystems; reactions are grouped by the subsystem or pathway that their identifiers have in BiGG, VMH, KEGG or MetaCyc, so a group may be only a fragment of its pathway.

reaction | equation | compartment | EC | gene rule | PMID
Alcohol dehydrogenase  glycerol  NADP | D-Glyceraldehyde + H+ + NADPH → Glycerol + NADP+ | cytosol | 1.1.1.72 | WP_048792401.1 or WP_048792448.1 | -
Dihydroxyacetone kinase | ATP + Dihydroxyacetone → ADP + Dihydroxyacetone phosphate + H+ | cytosol | 2.7.1.29 | WP_048793090.1 | -
D-Glyceraldehyde dehydrogenase | D-Glyceraldehyde + H2O + NAD+ → (R)-Glycerate + 2 H+ + NADH | cytosol | 1.2.1.3 | WP_048793737.1 | -